Amino sugar and nucleotide sugar metabolism in Pseudomonas aeruginosa PAO1
Subsystem of iPae_1146 (maxm4/paSAmcs), a genome-scale metabolic model of Pseudomonas aeruginosa PAO1. It holds 9 reactions and 10 genes.

1. UDP-N-acetylenolpyruvoylglucosamine reductase (UAPGR), EC 1.1.1.158
   NADP + UDP-MurNAc ⇌ H+ + NADPH + UDP-N-acetylglucosamine enolpyruvate  (cytoplasm)
   Genes: murB [PA2977]

2. UDP-N-acetylglucosamine 1-carboxyvinyltransferase (UAGCVT), EC 2.5.1.7
   Phosphoenolpyruvate + UDP-N-acetylglucosamine ⇌ H+ + Phosphate + UDP-N-acetylglucosamine enolpyruvate  (cytoplasm)
   Genes: murA [PA4450]

3. UDP-N-acetyl-mannosamine (2NAc3N) acid acetylase (UACMANAc2)
   Acetyl-ACP + UDP-N-acetyl-D-mannosamine (2NAc3N) acid ⇌ ACP + UDP-N-acetyl-D-manosamine (2NAc3NAc) acid  (cytoplasm)
   Genes: PA3157 or wbpD [PA3156]

4. N-acetylglucosamine-6-phosphate deacetylase (AGDC), EC 3.5.1.25
   H2O + N-Acetyl-D-glucosamine 6-phosphate ⇌ Acetate + D-Glucosamine phosphate  (cytoplasm)
   Genes: PA3758

5. phosphoglucosamine mutase (PGAMT), EC 5.4.2.10, 5.4.2.2
   D-Glucosamine1-phosphate ⇌ D-Glucosamine phosphate  (cytoplasm)
   Genes: glmM [PA4749]

6. glucosamine-1-phosphate N-acetyltransferase (G1PACT), EC 2.3.1.157, 2.3.1.4
   Acetyl-CoA + D-Glucosamine1-phosphate → H+ + CoA + N-Acetyl-D-glucosamine1-phosphate  (cytoplasm)
   Genes: glmU [PA5552]

7. UDP-N-acetylglucosamine diphosphorylase (UAGDP), EC 2.7.7.23
   UTP + N-Acetyl-D-glucosamine1-phosphate ⇌ PPi + UDP-N-acetylglucosamine  (cytoplasm)
   Genes: glmU [PA5552]

8. UDP-N-acetylglucosamine 4-epimerase (UAG4E), EC 5.1.3.7
   UDP-N-acetylglucosamine ⇌ UDP-N-acetyl-D-galactosamine  (cytoplasm)
   Genes: wbpM [PA3141]

9. UDP-N-acetyl fucosamine synthase (UAFUCAMS)
   NAD + H+ + UDP-N-acetyl-D-galactosamine ⇌ NADH + H2O + UDP-N-acetyl fucosamine  (cytoplasm)
   Genes: wbpB [PA3158] and wbpK [PA3146]